One subsystem of AGORA2 Salmonella enterica subsp enterica serovar Enteritidis str PT23, a genome-scale metabolic model of Salmonella enterica subsp enterica serovar Enteritidis str PT23, version 2.01: 12 reactions and 12 genes.

reaction | equation | compartment | EC | gene rule | PMID
(S)-3-Hydroxybutanoyl-coa[c] 3-epimerase | (S)-3-hydroxybutanoyl-CoA(4-) <-> (R)-3-hydroxybutanoyl-CoA(4-) | cytosol | 5.1.2.3 | (SEE23_RS46680 or SEE23_RS32330) or (SEE23_RS46680 or SEE23_RS32330) | -
(R)-3-Hydroxybutanoate:NAD+ oxidoreductase | (R)-3-hydroxybutyrate + NAD+ <-> Acetoacetate + H+ + NADH | cytosol | 1.1.1.30 | SEE23_RS29435 | -
Acetoacetate hydro-lyase | Acetoacetate <-> 3-Butynoate + H2O | cytosol | - | WP_000157764.1 | -
Acetyl-CoA:acetoacetyl-CoA transferase, reversible | Acetoacetyl-CoA + Acetate <-> Acetoacetate + Acetyl-CoA | cytosol | 2.8.3.8 | SEE23_RS28550 and SEE23_RS28550 | -
acetyl-CoA: 4-hydroxybutanoate CoA transferase | 4-Hydroxybutanoate + Acetyl-CoA <-> 4-Hydroxybutyryl-CoA + Acetate | cytosol | 2.8.3.- | SEE23_RS31135 | -
Acetyl-CoA:butyrate-CoA transferase, reversible | Acetate + Butanoyl-CoA <-> Acetyl-CoA + Butyrate | cytosol | 2.8.3.8 | SEE23_RS28550 and SEE23_RS28550 | -
Glutaconyl-1-CoA carboxy-lyase | Glutaconoyl-CoA <-> crotonoyl-CoA(4-) + CO2 | cytosol | - | WP_001180860.1 | -
acyl-CoA dehydrogenase (butanoyl-CoA) | crotonoyl-CoA(4-) + H+ + NADH <-> Butanoyl-CoA + NAD+ | cytosol | 1.3.8.1 | SEE23_RS38875 | -
glutaryl-CoA dehydrogenase | FAD + glutaryl-CoA(5-) + H+ -> crotonoyl-CoA(4-) + CO2 + FADH2 | cytosol | 1.3.8.6 | - | -
Hydroxymethylglutaryl-CoA lyase | Hydroxymethylglutaryl-CoA -> Acetoacetate + Acetyl-CoA | cytosol | 4.1.3.4 | SEE23_RS31145 | -
succinate-semialdehyde dehydrogenase (NAD), reversible | H2O + NAD+ + Succinic semialdehyde <-> 2 H+ + NADH + Succinate | cytosol | 1.2.1.16, 1.2.1.24 | SEE23_RS36470 or SEE23_RS39690 | -
succinate-semialdehyde dehydrogenase (NADP), reversible | H2O + NADP+ + Succinic semialdehyde <-> 2 H+ + NADPH + Succinate | cytosol | 1.2.1.16 | SEE23_RS25800 | -

Genes: SEE23_RS46680, SEE23_RS32330, WP_000157764.1, SEE23_RS28550, SEE23_RS31135, SEE23_RS38875, SEE23_RS29435, WP_001180860.1, SEE23_RS31145, SEE23_RS36470, SEE23_RS39690, SEE23_RS25800

Subsystem: Butanoate metabolism